Sulfur cycle - Panulirus ornatus (ornate spiny lobster)
KEGG pathway porn01320
Organism: Panulirus ornatus (ornate spiny lobster) (Eukaryotes > Animals > other Arthropods > Crustaceans)
Derived from the reference map by orthology, which does not show that the pathway is active here.
Only part of this genome's gene assignments is listed here.
Class: Pathway map

Sulfur is one of the six most common chemical elements CHNOPS that constitute living organisms. This map shows a biogeochemical cycle of sulfur compounds and how different microorganisms are responsible for chemical transformations under different environments including atmospheric, hydrospheric and lithospheric environments. Details of chemical reactions and responsible enzymes are shown in map00920 for Sulfur metabolism. Here chemical transformations are represented by KEGG modules, including sulfur reduction from elemental sulfur to hydrogen sulfide by sulfur-reducing bacteria and archaea, sulfide oxidation from hydrogen sulfide to elemental sulfur by sulfur-oxidizing phototrophs, sulfur oxidataion from thiosulfate to sulfate by sulfur-oxidizing chemotrophs, dissimilatory sulfate reduction by sulfate-reducing bacteria and archaea, and assimilatory sulfate reduction by both prokaryotes and eukaryotes excluding animals.

Reactions:
Sulfate => Adenylyl sulfate. ATP + Sulfate <=> Diphosphate + Adenylyl sulfate (R00529, EC 2.7.7.4). Catalysed by 3'-phosphoadenosine 5'-phosphosulfate synthase: Papss (139746474).
Adenylyl sulfate => 3'-Phosphoadenylyl sulfate. ATP + Adenylyl sulfate <=> ADP + 3'-Phosphoadenylyl sulfate (R00509, EC 2.7.1.25). Catalysed by 3'-phosphoadenosine 5'-phosphosulfate synthase: Papss.
